TBE6-bin-02 (celawson87/reverseEcology): One carbon pool by folate
Organism: an organism or community that the file does not name
9 reactions and 6 genes.
The model file names no subsystems; reactions are grouped by the subsystem or pathway that their identifiers have in BiGG, VMH, KEGG or MetaCyc, so a group may be only a fragment of its pathway.

1. 5,10-methylenetetrahydrofolate:NADP+ oxidoreductase, EC 1.5.1.5
   NADP + 5-10-Methylenetetrahydrofolate <-> NADPH + 5-10-Methenyltetrahydrofolate  (cytosol)
   Genes: TBE6-bin-02_CDS_3730 and TBE6-bin-02_CDS_3730

2. 5,10-Methenyltetrahydrofolate 5-hydrolase(decyclizing), EC 3.5.4.9
   H2O + 5-10-Methenyltetrahydrofolate <-> H+ + 10-Formyltetrahydrofolate  (cytosol)
   Genes: TBE6-bin-02_CDS_5057 or (TBE6-bin-02_CDS_3730 and TBE6-bin-02_CDS_3730)

3. Formate:tetrahydrofolate ligase (ADP-forming), EC 6.3.4.3
   ATP + Formate + Tetrahydrofolate <-> ADP + Phosphate + 10-Formyltetrahydrofolate  (cytosol)
   Genes: TBE6-bin-02_CDS_5057

4. rxn03005, EC 2.1.2.2
   2 H+ + Tetrahydrofolate + N-Formyl-GAR <-> H2O + 5-10-Methenyltetrahydrofolate + GAR  (cytosol)
   Genes: TBE6-bin-02_CDS_4721

5. S Aminomethyldihydrolipoylprotein 6S tetrahydrofolate aminomethyltransferase ammonia forming, EC 2.1.2.10
   H2O + 5-10-Methenyltetrahydrofolate <-> H+ + 5-Formyltetrahydrofolate  (cytosol)
   Genes: TBE6-bin-02_CDS_4721

6. 5-Formyltetrahydrofolate:L-glutamate N-formiminotransferase, EC 2.1.2.5
   L-Glutamate + 5-Formyltetrahydrofolate <-> H+ + Tetrahydrofolate + N-Formyl-L-glutamate  (cytosol)
   Genes: TBE6-bin-02_CDS_4156

7. 5,6,7,8-Tetrahydrofolate:NADP+ oxidoreductase, EC 1.5.1.3
   NADP + Tetrahydrofolate <-> NADPH + H+ + Dihydrofolate  (cytosol)
   Genes: TBE6-bin-02_CDS_5638

8. Dihydrofolate:NADP+ oxidoreductase, EC 1.5.1.3
   NADP + Dihydrofolate <-> NADPH + H+ + Folate  (cytosol)
   Genes: TBE6-bin-02_CDS_5638

9. 5-Formyltetrahydrofolate cyclo-ligase (ADP-forming), EC 6.3.3.2
   ATP + 5-Formyltetrahydrofolate -> ADP + Phosphate + 5-10-Methenyltetrahydrofolate  (cytosol)
   Genes: TBE6-bin-02_CDS_5313

Genes: TBE6-bin-02_CDS_3730, TBE6-bin-02_CDS_4156, TBE6-bin-02_CDS_5057, TBE6-bin-02_CDS_5313, TBE6-bin-02_CDS_4721, TBE6-bin-02_CDS_5638